644_or_mb1_mdr_rdr_dp_mb2_lib_bz_fix (JorgeAEP/JorgeEspejel_MasterThesis): Folate Metabolism
Organism: an organism or community that the file does not name
14 reactions and 17 genes.
The model file names no subsystems; reactions are grouped by the subsystem or pathway that their identifiers have in BiGG, VMH, KEGG or MetaCyc, so a group may be only a fragment of its pathway.

1. Alkaline phosphatase  Dihydroneopterin, EC 3.1.3.1
   2-Amino-4-hydroxy-6-(erythro-1,2,3-trihydroxypropyl)dihydropteridine triphosphate + 3 H2O → Dihydroneopterin + 2 H+ + 3 Phosphate  (cytosol)
   Genes: JMCDPC_02273

2. Glycolaldehyde dehydrogenase, EC 1.2.1.21
   Glycolaldehyde + H2O + Nicotinamide adenine dinucleotide → Glycolate + 2 H+ + Nicotinamide adenine dinucleotide - reduced  (cytosol)
   Genes: JMCDPC_01442 or JMCDPC_02430 or JMCDPC_03779

3. 2-amino-4-hydroxy-6-hydroxymethyldihydropteridine diphosphokinase
   2 Amino 4 hydroxy 6 hydroxymethyl 7 8 dihydropteridine + ATP → 2 Amino 4 hydroxy 6 hydroxymethyl 7 8 dihydropteridine diphosphate + AMP + H+  (cytosol)
   Genes: JMCDPC_01652

4. Dihydropteroate synthase, EC 2.5.1.15
   2 Amino 4 hydroxy 6 hydroxymethyl 7 8 dihydropteridine diphosphate + 4-Aminobenzoate → Dihydropteroate + Diphosphate  (cytosol)
   Genes: JMCDPC_02380

5. Aminomethyltransferase, EC 2.1.2.10
   5-Formyltetrahydrofolate + H+ → H2O + 5,10-Methenyltetrahydrofolate  (cytosol)
   Genes: JMCDPC_02677

6. Methenyltetrahydrofolate cyclohydrolase, EC 1.5.1.15, 3.5.4.9
   H2O + 5,10-Methenyltetrahydrofolate ⇌ 10-Formyltetrahydrofolate + H+  (cytosol)
   Genes: JMCDPC_02812

7. Formyltetrahydrofolate deformylase, EC 3.5.1.10
   10-Formyltetrahydrofolate + H2O → Formate + H+ + 5,6,7,8-Tetrahydrofolate  (cytosol)
   Genes: JMCDPC_00847

8. Glycine Cleavage System, EC 1.4.4.2, 1.8.1.4, 2.1.2.10
   Glycine + Nicotinamide adenine dinucleotide + 5,6,7,8-Tetrahydrofolate → CO2 + 5,10-Methylenetetrahydrofolate + Nicotinamide adenine dinucleotide - reduced + Ammonium  (cytosol)
   Genes: JMCDPC_02817 or (JMCDPC_02676 and JMCDPC_02817) or (JMCDPC_02675 and JMCDPC_02676 and JMCDPC_02817) or (JMCDPC_02675 and JMCDPC_02676 and JMCDPC_03221) or (JMCDPC_02675 and JMCDPC_02676 and JMCDPC_02677 and JMCDPC_03221)

9. Methylenetetrahydrofolate dehydrogenase (NADP), EC 1.5.1.5
   5,10-Methylenetetrahydrofolate + Nicotinamide adenine dinucleotide phosphate ⇌ 5,10-Methenyltetrahydrofolate + Nicotinamide adenine dinucleotide phosphate - reduced  (cytosol)
   Genes: JMCDPC_02812

10. Tetrahydrofolate aminomethyltransferase, EC 2.1.2.10
   H2O + 5,10-Methenyltetrahydrofolate → 5-Formyltetrahydrofolate + H+  (cytosol)
   Genes: JMCDPC_02344

11. 5 formethyltetrahydrofolate cyclo ligase, EC 6.3.3.2
   5-Formyltetrahydrofolate + ATP → ADP + 5,10-Methenyltetrahydrofolate + Phosphate  (cytosol)
   Genes: JMCDPC_01070

12. Methylenetetrahydrofolate dehydrogenase  NAD, EC 1.5.1.15
   5,10-Methylenetetrahydrofolate + Nicotinamide adenine dinucleotide → 5,10-Methenyltetrahydrofolate + Nicotinamide adenine dinucleotide - reduced  (cytosol)
   Genes: JMCDPC_02237

13. 5,10-methylenetetrahydrofolate reductase (NADH), EC 1.5.1.20
   2 H+ + 5,10-Methylenetetrahydrofolate + Nicotinamide adenine dinucleotide - reduced → 5-Methyltetrahydrofolate + Nicotinamide adenine dinucleotide  (cytosol)
   Genes: JMCDPC_04592

14. 5 10 methylenetetrahydrofolatereductase  NADPH, EC 1.5.1.20
   2 H+ + 5,10-Methylenetetrahydrofolate + Nicotinamide adenine dinucleotide phosphate - reduced → 5-Methyltetrahydrofolate + Nicotinamide adenine dinucleotide phosphate  (cytosol)
   Genes: JMCDPC_04592

Genes: JMCDPC_02273, JMCDPC_02380, JMCDPC_02677, JMCDPC_01070, JMCDPC_00847, JMCDPC_01442, JMCDPC_02430, JMCDPC_03779, JMCDPC_02817, JMCDPC_02676, JMCDPC_02675, JMCDPC_03221, JMCDPC_01652, JMCDPC_02812, JMCDPC_02237, JMCDPC_04592, JMCDPC_02344